Biosynthesis of secondary metabolites - Sphingorhabdus sp. M41 (part 2 of 3)
KEGG pathway sphg01110
Organism: Sphingorhabdus sp. M41 (Prokaryotes > Bacteria > Alphaproteobacteria > Sphingorhabdus)
Projected from a reference pathway through KEGG orthologs, so not all of it need apply to this organism.

[Ubiquinone biosynthesis, prokaryotes, chorismate (+ polyprenyl-PP) => ubiquinol (module M00117, partly present)]
(8) 5-Methoxy-2-methyl-3-(all-trans-polyprenyl)benzene-1,4-diol <=> 3-Demethylubiquinol. 5-Methoxy-2-methyl-3-(all-trans-polyprenyl)benzene-1,4-diol + Reduced acceptor + Oxygen <=> 3-Demethylubiquinol + Acceptor + H2O (R12067, EC 1.14.99.60). Catalysed by 3-demethoxyubiquinol 3-hydroxylase: AZE99_14950.
(9) 3-Demethylubiquinol <=> Ubiquinol. S-Adenosyl-L-methionine + 3-Demethylubiquinol <=> S-Adenosyl-L-homocysteine + Ubiquinol (R12657, EC 2.1.1.64). Catalysed by 2-polyprenyl-6-hydroxyphenyl methylase / 3-demethylubiquinone-9 3-methyltransferase: AZE99_14910.

[Siroheme biosynthesis, glutamyl-tRNA => siroheme (module M00846, partly present)]
(1) L-Glutamyl-tRNA(Glu) <=> (S)-4-Amino-5-oxopentanoate. Reaction R04109. No gene is listed for this step.
(2) (S)-4-Amino-5-oxopentanoate <=> 5-Aminolevulinate. Reaction R02272. No gene is listed for this step.
(3) 5-Aminolevulinate <=> Porphobilinogen. Reaction R00036 (AZE99_01670), as in step 4 of module M00121.
(4) Porphobilinogen <=> Hydroxymethylbilane. Reaction R00084 (AZE99_03020), as in step 5 of module M00121.
(5) Hydroxymethylbilane <=> Uroporphyrinogen III. Reaction R03165 (AZE99_03025), as in step 6 of module M00121.
(6) Uroporphyrinogen III <=> Precorrin 2. 2 S-Adenosyl-L-methionine + Uroporphyrinogen III <=> 2 S-Adenosyl-L-homocysteine + Precorrin 2 (R03194, EC 2.1.1.107). Catalysed by uroporphyrin-III C-methyltransferase / precorrin-2 dehydrogenase / sirohydrochlorin ferrochelatase: AZE99_14080; uroporphyrin-III C-methyltransferase: AZE99_07860, AZE99_08640.
(7) Precorrin 2 <=> Sirohydrochlorin. Precorrin 2 + NAD+ <=> Sirohydrochlorin + NADH + H+ (R03947, EC 1.3.1.76). Catalysed by uroporphyrin-III C-methyltransferase / precorrin-2 dehydrogenase / sirohydrochlorin ferrochelatase: AZE99_14080.
(8) Sirohydrochlorin <=> Siroheme. Siroheme + 2 H+ <=> Fe2+ + Sirohydrochlorin (R02864, EC 4.99.1.4). Catalysed by uroporphyrin-III C-methyltransferase / precorrin-2 dehydrogenase / sirohydrochlorin ferrochelatase: AZE99_14080.

[Ornithine-ammonia cycle (module M00978, partly present)]
(1) Ammonia <=> L-Glutamine. ATP + L-Glutamate + Ammonia <=> ADP + Orthophosphate + L-Glutamine (R00253, EC 6.3.1.2). Catalysed by glutamine synthetase: glnA (AZE99_03765).
(2) L-Glutamine <=> Carbamoyl phosphate. 2 ATP + L-Glutamine + HCO3- + H2O <=> 2 ADP + Orthophosphate + L-Glutamate + Carbamoyl phosphate (R00575, EC 6.3.5.5). Catalysed by carbamoyl-phosphate synthase large subunit: AZE99_06535; carbamoyl-phosphate synthase small subunit: AZE99_06510.
(3) Carbamoyl phosphate <=> L-Citrulline. Carbamoyl phosphate + L-Ornithine <=> Orthophosphate + L-Citrulline (R01398, EC 2.1.3.3). Catalysed by ornithine carbamoyltransferase: AZE99_08295.
(4) L-Citrulline <=> N-(L-Arginino)succinate. ATP + L-Citrulline + L-Aspartate <=> AMP + Diphosphate + N-(L-Arginino)succinate (R01954, EC 6.3.4.5). Catalysed by argininosuccinate synthase: AZE99_09065.
(5) N-(L-Arginino)succinate <=> L-Arginine. N-(L-Arginino)succinate <=> Fumarate + L-Arginine (R01086, EC 4.3.2.1). Catalysed by argininosuccinate lyase: AZE99_14095.
(6) L-Arginine <=> CO2 + Ammonia. Reaction R13308. No gene is listed for this step.

[Phenylalanine biosynthesis, chorismate => phenylpyruvate => phenylalanine (module M00024, partly present)]
(1) Chorismate <=> Prephenate (R01715, EC 5.4.99.5). Catalysed by chorismate mutase: AZE99_04910.
(2) Prephenate <=> Phenylpyruvate. Prephenate <=> Phenylpyruvate + H2O + CO2 (R01373, EC 4.2.1.51). Catalysed by prephenate dehydratase: AZE99_01530.
(3) Phenylpyruvate <=> L-Phenylalanine. L-Phenylalanine + 2-Oxoglutarate <=> Phenylpyruvate + L-Glutamate (R00694, EC 2.6.1.1, 2.6.1.9). Catalysed by aspartate aminotransferase: AZE99_12130; histidinol-phosphate aminotransferase: AZE99_15460.

[Pantothenate biosynthesis, valine/L-aspartate => pantothenate (module M00119, partly present)]
(1) L-Valine <=> 3-Methyl-2-oxobutanoic acid. Reaction R01214 (AZE99_07800, AZE99_13450), as in step 5 of module M00019.
(2) 3-Methyl-2-oxobutanoic acid <=> 2-Dehydropantoate. 5,10-Methylenetetrahydrofolate + 3-Methyl-2-oxobutanoic acid + H2O <=> Tetrahydrofolate + 2-Dehydropantoate (R01226, EC 2.1.2.11). Catalysed by 3-methyl-2-oxobutanoate hydroxymethyltransferase: AZE99_02340.
(3) 2-Dehydropantoate <=> (R)-Pantoate. Reaction R02472. No gene is listed for this step.
(4) New starting compound: L-Aspartate <=> beta-Alanine. Reaction R00489. No gene is listed for this step.
(5) (R)-Pantoate + beta-Alanine <=> Pantothenate. ATP + (R)-Pantoate + beta-Alanine <=> AMP + Diphosphate + Pantothenate (R02473, EC 6.3.2.1). Catalysed by pantoate--beta-alanine ligase: AZE99_00305.

[C10-C20 isoprenoid biosynthesis, bacteria (module M00364, partly present)]
(1) Dimethylallyl diphosphate + Isopentenyl diphosphate <=> Geranyl diphosphate. Dimethylallyl diphosphate + Isopentenyl diphosphate <=> Diphosphate + Geranyl diphosphate (R01658, EC 2.5.1.1). Catalysed by farnesyl diphosphate synthase: AZE99_02430.
(2) Geranyl diphosphate + Isopentenyl diphosphate <=> trans,trans-Farnesyl diphosphate. Geranyl diphosphate + Isopentenyl diphosphate <=> Diphosphate + trans,trans-Farnesyl diphosphate (R02003, EC 2.5.1.10). Catalysed by farnesyl diphosphate synthase: AZE99_02430.
(3) trans,trans-Farnesyl diphosphate + Isopentenyl diphosphate <=> Geranylgeranyl diphosphate. Reaction R02061. No gene is listed for this step.

[Lutein biosynthesis, plants, lycopene => lutein (module M01040, partly present)]
(1) Lycopene <=> delta-Carotene. Reaction R06963. No gene is listed for this step.
(2) delta-Carotene <=> alpha-Carotene (R06962, EC 5.5.1.19). Catalysed by lycopene beta-cyclase: AZE99_09595.
(3) alpha-Carotene <=> Zeinoxanthin. alpha-Carotene + 2 Reduced ferredoxin + H+ + Oxygen <=> Zeinoxanthin + 2 Oxidized ferredoxin + H2O (R07530, EC 1.14.15.24). Catalysed by beta-carotene 3-hydroxylase: AZE99_11975.
(4) Zeinoxanthin <=> Lutein. Reaction R07531. No gene is listed for this step.

[Further reactions]
7,9,12-Octaketide intermediate 3 <=> Octaketide bicyclic intermediate. 7,9,12-Octaketide intermediate 3 <=> Octaketide bicyclic intermediate + H2O (R09305, EC 4.-.-.-). Catalysed by cyclase: AZE99_10255, AZE99_14530.
Acetyl-CoA <=> Acetoacetyl-CoA. 2 Acetyl-CoA <=> CoA + Acetoacetyl-CoA (R00238, EC 2.3.1.9). Catalysed by acetyl-CoA C-acetyltransferase: AZE99_03145, AZE99_08590, AZE99_14055, AZE99_14500, AZE99_14550, AZE99_15790.
2-Phosphoglycolate <=> Glycolate. 2-Phosphoglycolate + H2O <=> Glycolate + Orthophosphate (R01334, EC 3.1.3.18). Catalysed by phosphoglycolate phosphatase: AZE99_02765.
Hydrogen peroxide <=> Oxygen. 2 Hydrogen peroxide <=> Oxygen + 2 H2O (R00009, EC 1.11.1.6). Catalysed by catalase: AZE99_09310.
Glycine <=> L-Serine. 5,10-Methylenetetrahydrofolate + Glycine + H2O <=> Tetrahydrofolate + L-Serine (R00945, EC 2.1.2.1). Catalysed by glycine hydroxymethyltransferase: glyA (AZE99_05435).
Hydroxypyruvate <=> D-Glycerate. D-Glycerate + NAD+ <=> Hydroxypyruvate + NADH + H+ (R01388, EC 1.1.1.26). Catalysed by glyoxylate reductase: AZE99_08600.
Glycine <=> Ammonia. Glycine + Tetrahydrofolate + NAD+ <=> 5,10-Methylenetetrahydrofolate + Ammonia + CO2 + NADH + H+ (R01221, EC 1.4.1.27). Catalysed by glycine cleavage system P protein (glycine dehydrogenase) subunit 1: AZE99_10620; glycine cleavage system P protein (glycine dehydrogenase) subunit 2: AZE99_10615; dihydrolipoyl dehydrogenase: AZE99_01220, AZE99_07015, AZE99_07795; glycine cleavage system T protein (aminomethyltransferase): AZE99_10630; glycine cleavage system H protein: AZE99_10625.
Demethylmenaquinol <=> Menaquinol. Demethylmenaquinol + S-Adenosyl-L-methionine <=> Menaquinol + S-Adenosyl-L-homocysteine (R09736, EC 2.1.1.163). Catalysed by demethylmenaquinone methyltransferase / 2-methoxy-6-polyprenyl-1,4-benzoquinol methylase: ubiE.
D-Fructose 6-phosphate <=> D-Mannose 6-phosphate. D-Mannose 6-phosphate <=> D-Fructose 6-phosphate (R00772, EC 5.3.1.8). Catalysed by mannose-6-phosphate isomerase: AZE99_09865.
D-Mannose 6-phosphate <=> D-Mannose 1-phosphate (R01818, EC 5.4.2.8). Catalysed by phosphomannomutase: AZE99_00290.
D-Mannose 1-phosphate <=> GDP-mannose. GTP + D-Mannose 1-phosphate <=> Diphosphate + GDP-mannose (R00885, EC 2.7.7.13). Catalysed by mannose-1-phosphate guanylyltransferase: AZE99_09870, AZE99_15275.
Glycine <=> 5-Aminolevulinate. Succinyl-CoA + Glycine <=> 5-Aminolevulinate + CoA + CO2 (R00830, EC 2.3.1.37). Catalysed by 5-aminolevulinate synthase: AZE99_07640.
Anthraniloyl-CoA <=> 2-Methylquinolin-4-ol. Anthraniloyl-CoA + 2 Malonyl-CoA <=> 2-Methylquinolin-4-ol + 3 CO2 + 3 CoA (R12049, EC 2.3.1.-). Catalysed by acyl carrier protein: AZE99_02545, AZE99_06795, AZE99_07195, AZE99_07910.
Indoleglycerol phosphate <=> Indole. Indoleglycerol phosphate <=> Indole + D-Glyceraldehyde 3-phosphate (R02340, EC 4.2.1.20). Catalysed by tryptophan synthase alpha chain: trpA; tryptophan synthase beta chain: AZE99_05725.
L-Methionine <=> S-Adenosyl-L-methionine. Orthophosphate + Diphosphate + S-Adenosyl-L-methionine <=> ATP + L-Methionine + H2O (R00177, EC 2.5.1.6). Catalysed by S-adenosylmethionine synthetase: AZE99_01620.
dTDP-4-dehydro-beta-L-rhamnose <=> dTDP-L-rhamnose. dTDP-L-rhamnose + NADP+ <=> dTDP-4-dehydro-beta-L-rhamnose + NADPH + H+ (R02777, EC 1.1.1.133). Catalysed by dTDP-4-dehydrorhamnose reductase: AZE99_15310.
Canthaxanthin <=> Phoenicoxanthin. Canthaxanthin + 2 Reduced ferredoxin + H+ + Oxygen <=> Phoenicoxanthin + 2 Oxidized ferredoxin + H2O (R07568, EC 1.14.15.24). Catalysed by beta-carotene 3-hydroxylase: AZE99_11975.
Phoenicoxanthin <=> Astaxanthin. Phoenicoxanthin + 2 Reduced ferredoxin + H+ + Oxygen <=> Astaxanthin + 2 Oxidized ferredoxin + H2O (R07572, EC 1.14.15.24). Catalysed by beta-carotene 3-hydroxylase: AZE99_11975.
L-Arogenate <=> L-Tyrosine. L-Arogenate + NAD+ <=> L-Tyrosine + CO2 + NADH + H+ (R00732, EC 1.3.1.43). Catalysed by cyclohexadieny/prephenate dehydrogenase: AZE99_15465.
L-Arogenate <=> L-Phenylalanine. L-Arogenate <=> L-Phenylalanine + H2O + CO2 (R00691, EC 4.2.1.51). Catalysed by prephenate dehydratase: AZE99_01530.
L-Glutamate + L-Cysteine => gamma-L-Glutamyl-L-cysteine. ATP + L-Glutamate + L-Cysteine <=> ADP + Orthophosphate + gamma-L-Glutamyl-L-cysteine (R00894, EC 6.3.2.2). Catalysed by glutamate---cysteine ligase: AZE99_13875.
L-Histidine => Hercynine. L-Histidine + 3 S-Adenosyl-L-methionine + H+ <=> Hercynine + 3 S-Adenosyl-L-homocysteine (R01169, EC 2.1.1.44). Catalysed by L-histidine Nalpha-methyltransferase: AZE99_02630.
trans,trans-Farnesyl diphosphate <=> di-trans,poly-cis-Undecaprenyl diphosphate. trans,trans-Farnesyl diphosphate + 8 Isopentenyl diphosphate <=> di-trans,poly-cis-Undecaprenyl diphosphate + 8 Diphosphate (R06447, EC 2.5.1.31). Catalysed by undecaprenyl diphosphate synthase: AZE99_05285.
trans,trans-Farnesyl diphosphate <=> all-trans-Octaprenyl diphosphate. trans,trans-Farnesyl diphosphate + 5 Isopentenyl diphosphate <=> all-trans-Octaprenyl diphosphate + 5 Diphosphate (R09248, EC 2.5.1.90). Catalysed by octaprenyl-diphosphate synthase: AZE99_04915.
Acyl-carrier protein + Malonyl-CoA <=> Malonyl-[acyl-carrier protein]. Malonyl-CoA + Acyl-carrier protein <=> CoA + Malonyl-[acyl-carrier protein] (R01626, EC 2.3.1.39). Catalysed by [acyl-carrier-protein] S-malonyltransferase: AZE99_07185.
Acetyl-CoA <=> Malonyl-CoA. ATP + Acetyl-CoA + HCO3- <=> ADP + Orthophosphate + Malonyl-CoA (R00742, EC 6.4.1.2). Catalysed by acetyl-CoA carboxylase, biotin carboxylase subunit: AZE99_14715; acetyl-CoA carboxylase carboxyl transferase subunit alpha: AZE99_10205; acetyl-CoA carboxylase carboxyl transferase subunit beta: AZE99_05715; acetyl-CoA carboxylase biotin carboxyl carrier protein: AZE99_14710.
Acetaldehyde <=> Acetate. Acetaldehyde + NAD+ + H2O <=> Acetate + NADH + H+ (R00710, EC 1.2.1.3). Catalysed by aldehyde dehydrogenase (NAD+): AZE99_00710, AZE99_00795, AZE99_02450, AZE99_04640, AZE99_14660.
Acetate <=> Acetyl-CoA. ATP + Acetate + CoA <=> AMP + Diphosphate + Acetyl-CoA (R00235, EC 6.2.1.1). Catalysed by acetyl-CoA synthetase: AZE99_00685, AZE99_07930, AZE99_13690.
cis-beta-D-Glucosyl-2-hydroxycinnamate <=> cis-2-Hydroxycinnamate. cis-beta-D-Glucosyl-2-hydroxycinnamate + H2O <=> cis-2-Hydroxycinnamate + D-Glucose (R04998, EC 3.2.1.21). Catalysed by beta-glucosidase: AZE99_01010.
Malonyl-CoA <=> Dodecanoyl-[acyl-carrier protein]. Malonyl-CoA + Acetyl-CoA <=> Dodecanoyl-[acyl-carrier protein] (R11671). Catalysed by 3-oxoacyl-[acyl-carrier protein] reductase: AZE99_02790, AZE99_07190, AZE99_08930, AZE99_12380, AZE99_14610, AZE99_15705; enoyl-[acyl-carrier protein] reductase I: AZE99_01470; [acyl-carrier-protein] S-malonyltransferase: AZE99_07185.
L-Aspartate <=> Oxaloacetate. L-Aspartate + 2-Oxoglutarate <=> Oxaloacetate + L-Glutamate (R00355, EC 2.6.1.1). Catalysed by aspartate aminotransferase: AZE99_12130.
Oxaloacetate <=> Phosphoenolpyruvate. ATP + Oxaloacetate <=> ADP + Phosphoenolpyruvate + CO2 (R00341, EC 4.1.1.49). Catalysed by phosphoenolpyruvate carboxykinase (ATP): AZE99_06935.
Pyruvate <=> Phosphoenolpyruvate. ATP + Pyruvate + H2O <=> AMP + Phosphoenolpyruvate + Orthophosphate (R00199, EC 2.7.9.2). Catalysed by pyruvate, water dikinase: AZE99_07995.
Pyruvate <=> Phosphoenolpyruvate. ATP + Pyruvate <=> ADP + Phosphoenolpyruvate (R00200, EC 2.7.1.40). Catalysed by pyruvate kinase: AZE99_01060.
Pyruvate <=> Acetyl-CoA. Pyruvate + CoA + NAD+ <=> Acetyl-CoA + CO2 + NADH + H+ (R00209, EC 1.2.1.104). Catalysed by pyruvate dehydrogenase E1 component subunit alpha: AZE99_06585, AZE99_07925; pyruvate dehydrogenase E1 component subunit beta: AZE99_06590, AZE99_07920; dihydrolipoyl dehydrogenase: AZE99_01220, AZE99_07015, AZE99_07795; pyruvate dehydrogenase E2 component (dihydrolipoyllysine-residue acetyltransferase): AZE99_07785, AZE99_07915.
Pyruvate <=> Acetyl-CoA. 2 Reduced ferredoxin + Acetyl-CoA + CO2 + 2 H+ <=> 2 Oxidized ferredoxin + Pyruvate + CoA (R01196, EC 1.2.7.11). Catalysed by 2-oxoglutarate/2-oxoacid ferredoxin oxidoreductase subunit alpha: AZE99_05565; 2-oxoglutarate/2-oxoacid ferredoxin oxidoreductase subunit beta: AZE99_05570.
Feruloyl-CoA <=> 4-Hydroxy-3-methoxyphenyl-beta-hydroxypropanoyl-CoA. Feruloyl-CoA + H2O <=> 4-Hydroxy-3-methoxyphenyl-beta-hydroxypropanoyl-CoA (R05772, EC 4.1.2.61). Catalysed by feruloyl-CoA hydratase/lyase: AZE99_04770.
4-Hydroxy-3-methoxyphenyl-beta-hydroxypropanoyl-CoA <=> 4-Hydroxy-3-methoxy-benzaldehyde. 4-Hydroxy-3-methoxyphenyl-beta-hydroxypropanoyl-CoA <=> 4-Hydroxy-3-methoxy-benzaldehyde + Acetyl-CoA (R05773, EC 4.1.2.61). Catalysed by feruloyl-CoA hydratase/lyase: AZE99_04770.
Sinapyl alcohol <=> Syringyl lignin (R03919, EC 1.11.1.21). Catalysed by catalase-peroxidase: AZE99_04455, AZE99_08305.
L-Tyrosine <=> 3-(4-Hydroxyphenyl)pyruvate. L-Tyrosine + 2-Oxoglutarate <=> 3-(4-Hydroxyphenyl)pyruvate + L-Glutamate (R00734, EC 2.6.1.1, 2.6.1.9). Catalysed by aspartate aminotransferase: AZE99_12130; histidinol-phosphate aminotransferase: AZE99_15460.
Coniferyl alcohol <=> Guaiacyl lignin (R02596, EC 1.11.1.21). Catalysed by catalase-peroxidase: AZE99_04455, AZE99_08305.
4-Coumaryl alcohol <=> p-Hydroxyphenyl lignin (R04007, EC 1.11.1.21). Catalysed by catalase-peroxidase: AZE99_04455, AZE99_08305.
all-trans-Neurosporene <=> beta-Zeacarotene (R04801, EC 5.5.1.19). Catalysed by lycopene beta-cyclase: AZE99_09595.
Dimethylallyl diphosphate <=> tRNA containing 6-isopentenyladenosine. Dimethylallyl diphosphate + tRNA adenine <=> Diphosphate + tRNA containing 6-isopentenyladenosine (R01122, EC 2.5.1.75). Catalysed by tRNA dimethylallyltransferase: AZE99_07245.
Dimethylallyl diphosphate <=> 1-Hydroxy-2-methyl-2-butenyl 4-diphosphate. Dimethylallyl diphosphate + 2 Oxidized ferredoxin + H2O <=> 1-Hydroxy-2-methyl-2-butenyl 4-diphosphate + 2 Reduced ferredoxin + 2 H+ (R08210, EC 1.17.7.4). Catalysed by 4-hydroxy-3-methylbut-2-en-1-yl diphosphate reductase: ispH.
Menaquinone <=> Menaquinol. Menaquinone + H+ + NADH <=> Menaquinol + NAD+ (R02964, EC 1.6.5.2). Catalysed by NAD(P)H dehydrogenase (quinone): AZE99_04535.
Isochorismate <=> Salicylate. Isochorismate <=> Salicylate + Pyruvate (R06602, EC 4.2.99.21). Catalysed by isochorismate pyruvate lyase: AZE99_05450.
Phylloquinol <=> Phylloquinone. Phylloquinone + NADH + H+ <=> Phylloquinol + NAD+ (R03816, EC 1.6.5.2). Catalysed by NAD(P)H dehydrogenase (quinone): AZE99_04535.
Diacetyl <=> (S)-Acetoin. Diacetyl + NADH + H+ <=> (S)-Acetoin + NAD+ (R09078, EC 1.1.1.304). Catalysed by meso-butanediol dehydrogenase / (S,S)-butanediol dehydrogenase / diacetyl reductase: AZE99_00650, AZE99_02235.
L-Valine <=> 3-Methyl-2-oxobutanoic acid. L-Valine + H2O + NAD+ <=> 3-Methyl-2-oxobutanoic acid + Ammonia + NADH + H+ (R01434, EC 1.4.1.9). Catalysed by leucine dehydrogenase: AZE99_05365.
L-Isoleucine <=> (S)-3-Methyl-2-oxopentanoic acid. L-Isoleucine + NAD+ + H2O <=> (S)-3-Methyl-2-oxopentanoic acid + Ammonia + NADH + H+ (R02196, EC 1.4.1.9). Catalysed by leucine dehydrogenase: AZE99_05365.
2-Oxoglutarate <=> Succinyl-CoA. 2 Reduced ferredoxin + Succinyl-CoA + CO2 + 2 H+ <=> 2 Oxidized ferredoxin + 2-Oxoglutarate + CoA (R01197, EC 1.2.7.11, 1.2.7.3). Catalysed by 2-oxoglutarate/2-oxoacid ferredoxin oxidoreductase subunit alpha: AZE99_05565; 2-oxoglutarate/2-oxoacid ferredoxin oxidoreductase subunit beta: AZE99_05570.
2-Oxoglutarate <=> Succinyl-CoA. 2-Oxoglutarate + CoA + NAD+ <=> Succinyl-CoA + CO2 + NADH + H+ (R08549, EC 1.2.1.105). Catalysed by 2-oxoglutarate dehydrogenase E1 component: sucA (AZE99_01210); dihydrolipoyl dehydrogenase: AZE99_01220, AZE99_07015, AZE99_07795; 2-oxoglutarate dehydrogenase E2 component (dihydrolipoamide succinyltransferase): AZE99_01215.
L-Glutamate <=> 2-Oxoglutarate. 2 L-Glutamate + NADP+ <=> L-Glutamine + 2-Oxoglutarate + NADPH + H+ (R00114, EC 1.4.1.13). Catalysed by glutamate synthase (NADPH) large chain: AZE99_04030, AZE99_14890; glutamate synthase (NADPH) small chain: gltD (AZE99_04025), AZE99_14880.
L-Glutamate <=> L-Glutamyl 5-phosphate. ATP + L-Glutamate <=> ADP + L-Glutamyl 5-phosphate (R00239, EC 2.7.2.11). Catalysed by glutamate 5-kinase: AZE99_02560, AZE99_03170.
L-Glutamate <=> N-Acetyl-L-glutamate. Acetyl-CoA + L-Glutamate <=> CoA + N-Acetyl-L-glutamate (R00259, EC 2.3.1.1). Catalysed by glutamate N-acetyltransferase / amino-acid N-acetyltransferase: AZE99_06390.
N-Acetyl-L-glutamate <=> N-Acetyl-L-glutamate 5-phosphate. ATP + N-Acetyl-L-glutamate <=> ADP + N-Acetyl-L-glutamate 5-phosphate (R02649, EC 2.7.2.8). Catalysed by acetylglutamate kinase: AZE99_03425.
Uroporphyrinogen I <=> Coproporphyrinogen I. Uroporphyrinogen I <=> Coproporphyrinogen I + 4 CO2 (R04972, EC 4.1.1.37). Catalysed by uroporphyrinogen decarboxylase: AZE99_00070.
Heme <=> Heme O. Heme + H2O + trans,trans-Farnesyl diphosphate <=> Heme O + Diphosphate (R07411, EC 2.5.1.141). Catalysed by heme o synthase: AZE99_13210.
Heme O <=> Heme A. Heme O + H2O + 2 Acceptor <=> Heme A + 2 Reduced acceptor (R07412, EC 1.17.99.9). Catalysed by heme a synthase: AZE99_01140.
3-Phospho-D-glycerate <=> 3-Phospho-D-glyceroyl phosphate. ATP + 3-Phospho-D-glycerate <=> ADP + 3-Phospho-D-glyceroyl phosphate (R01512, EC 2.7.2.3). Catalysed by phosphoglycerate kinase: pgk (AZE99_06065).
3-Phospho-D-glycerate <=> 3-Phosphonooxypyruvate. 3-Phospho-D-glycerate + NAD+ <=> 3-Phosphonooxypyruvate + NADH + H+ (R01513, EC 1.1.1.95). Catalysed by D-3-phosphoglycerate dehydrogenase / 2-oxoglutarate reductase: AZE99_01500.
L-Serine <=> Pyruvate. L-Serine <=> Pyruvate + Ammonia (R00220, EC 4.3.1.19). Catalysed by threonine dehydratase: AZE99_07630, AZE99_08745.
L-Serine <=> O-Phospho-L-serine. O-Phospho-L-serine + H2O <=> L-Serine + Orthophosphate (R00582, EC 3.1.3.3). Catalysed by phosphoserine phosphatase: AZE99_07250.
O-Phospho-L-serine <=> 3-Phosphonooxypyruvate. O-Phospho-L-serine + 2-Oxoglutarate <=> 3-Phosphonooxypyruvate + L-Glutamate (R04173, EC 2.6.1.52). Catalysed by phosphoserine aminotransferase: AZE99_01505.
L-Cystathionine <=> L-Homocysteine. L-Cystathionine + H2O <=> L-Homocysteine + Ammonia + Pyruvate (R01286, EC 4.4.1.13). Catalysed by cysteine-S-conjugate beta-lyase: AZE99_02675.
L-Homocysteine <=> L-Methionine. 5-Methyltetrahydrofolate + L-Homocysteine <=> Tetrahydrofolate + L-Methionine (R00946, EC 2.1.1.13). Catalysed by 5-methyltetrahydrofolate--homocysteine methyltransferase: AZE99_11530, AZE99_11535.
2-(2'-Methylthio)ethylmalic acid <=> 3-(2'-Methylthio)ethylmalic acid (R08620, EC 4.2.1.170). Catalysed by 3-isopropylmalate/(R)-2-methylmalate dehydratase large subunit: AZE99_11970, AZE99_12500, AZE99_12545.
2-Oxo-5-methylthiopentanoic acid <=> Homomethionine. 2-Oxo-5-methylthiopentanoic acid + L-Amino acid <=> Homomethionine + 2-Oxo acid (R08622, EC 2.6.1.-). Catalysed by branched-chain amino acid aminotransferase: AZE99_07800, AZE99_13450.
L-Homocysteine <=> L-Methionine. 5-Methyltetrahydropteroyltri-L-glutamate + L-Homocysteine <=> Tetrahydropteroyltri-L-glutamate + L-Methionine (R04405, EC 2.1.1.14). Catalysed by 5-methyltetrahydropteroyltriglutamate--homocysteine methyltransferase: AZE99_04570.
D-Glycerate <=> 2-Phospho-D-glycerate. D-Glycerate + ATP <=> 2-Phospho-D-glycerate + ADP (R08572, EC 2.7.1.165). Catalysed by glycerate 2-kinase: AZE99_07840.
2-Phospho-D-glycerate <=> Phosphoenolpyruvate. 2-Phospho-D-glycerate <=> Phosphoenolpyruvate + H2O (R00658, EC 4.2.1.11). Catalysed by enolase 1/2/3: eno (AZE99_06575).
2-Phospho-D-glycerate <=> 3-Phospho-D-glycerate (R01518, EC 5.4.2.11). Catalysed by 2,3-bisphosphoglycerate-dependent phosphoglycerate mutase: gpmA (AZE99_03675).
Ammonia <=> L-Glutamine. L-Glutamine + H2O <=> L-Glutamate + Ammonia (R00256, EC 3.5.1.2, 6.3.5.5). Catalysed by carbamoyl-phosphate synthase large subunit: AZE99_06535; carbamoyl-phosphate synthase small subunit: AZE99_06510; phosphoribosylformylglycinamidine synthase subunit PurQ / glutaminase: AZE99_13745.
L-Proline <=> (S)-1-Pyrroline-5-carboxylate. L-Proline + NAD+ <=> (S)-1-Pyrroline-5-carboxylate + NADH + H+ (R01248, EC 1.5.1.2). Catalysed by pyrroline-5-carboxylate reductase: AZE99_03165.
L-Proline <=> (S)-1-Pyrroline-5-carboxylate. L-Proline + NADP+ <=> (S)-1-Pyrroline-5-carboxylate + NADPH + H+ (R01251, EC 1.5.1.2). Catalysed by pyrroline-5-carboxylate reductase: AZE99_03165.
L-Proline <=> (S)-1-Pyrroline-5-carboxylate. L-Proline + Quinone <=> (S)-1-Pyrroline-5-carboxylate + Hydroquinone (R01253, EC 1.5.5.2). Catalysed by RHH-type transcriptional regulator, proline utilization regulon repressor / proline dehydrogenase / delta 1-pyrroline-5-carboxylate dehydrogenase: AZE99_05060.
ATP + Glycerol <=> ADP + sn-Glycerol 3-phosphate (R00847, EC 2.7.1.30). Catalysed by glycerol kinase: AZE99_08225.
Links 1-Acylglycerol and Glycerol. 1-Acylglycerol + H2O <=> Glycerol + Fatty acid (R01351, EC 3.1.1.23). Catalysed by acylglycerol lipase: AZE99_05945.
Links D-Glyceraldehyde and D-Glycerate. D-Glyceraldehyde + NAD+ + H2O <=> D-Glycerate + NADH + H+ (R01752, EC 1.2.1.3). Catalysed by aldehyde dehydrogenase (NAD+): AZE99_00710, AZE99_00795, AZE99_02450, AZE99_04640, AZE99_14660.
Links Triacylglycerol and 1,2-Diacyl-sn-glycerol. Triacylglycerol + H2O <=> 1,2-Diacyl-sn-glycerol + Fatty acid (R02250, EC 3.1.1.3). Catalysed by TAG lipase / steryl ester hydrolase / phospholipase A2 / LPA acyltransferase: AZE99_05940.
CDP-diacylglycerol <=> Phosphatidylserine. CDP-diacylglycerol + L-Serine <=> CMP + Phosphatidylserine (R01800, EC 2.7.8.8). Catalysed by CDP-diacylglycerol---serine O-phosphatidyltransferase: AZE99_05255.
Phosphatidylserine <=> Phosphatidylethanolamine. Phosphatidylserine <=> Phosphatidylethanolamine + CO2 (R02055, EC 4.1.1.65). Catalysed by phosphatidylserine decarboxylase: AZE99_05250, AZE99_08750.
Phosphatidate <=> CDP-diacylglycerol. CTP + Phosphatidate <=> Diphosphate + CDP-diacylglycerol (R01799, EC 2.7.7.41). Catalysed by phosphatidate cytidylyltransferase: AZE99_05290.
Phosphatidate <=> 1-Acyl-sn-glycerol 3-phosphate. Phosphatidate + CoA <=> 1-Acyl-sn-glycerol 3-phosphate + Acyl-CoA (R02241, EC 2.3.1.51). Catalysed by 1-acyl-sn-glycerol-3-phosphate acyltransferase: AZE99_15485; TAG lipase / steryl ester hydrolase / phospholipase A2 / LPA acyltransferase: AZE99_05940.
1,2-Diacyl-sn-glycerol <=> Phosphatidate. ATP + 1,2-Diacyl-sn-glycerol <=> ADP + Phosphatidate (R02240, EC 2.7.1.107). Catalysed by diacylglycerol kinase (ATP): AZE99_15835.
Links Triacylglycerol and 1,2-Diacyl-sn-glycerol. Triacylglycerol + CoA <=> 1,2-Diacyl-sn-glycerol + Acyl-CoA (R02251, EC 2.3.1.20). Catalysed by wax synthase / diacylglycerol O-acyltransferase: AZE99_14680.
Phosphatidylcholine <=> (9Z,12Z,15Z)-Octadecatrienoic acid. Phosphatidylcholine + H2O <=> 1-Acyl-sn-glycero-3-phosphocholine + (9Z,12Z,15Z)-Octadecatrienoic acid (R07859, EC 3.1.1.4). Catalysed by TAG lipase / steryl ester hydrolase / phospholipase A2 / LPA acyltransferase: AZE99_05940.
